Cardiolipin Biosynthesis CL(16:1(9Z)/20:3(5Z,8Z,11Z)/20:3(5Z,8Z,11Z)/20:5(5Z,8Z,11Z,14Z,17Z)) (SMP0084345, PW085363)

Organism: Caenorhabditis elegans
Category: Metabolite Pathway / Metabolic

Summary
Cardiolipin (CL) is an important component of the inner mitochondrial membrane where it constitutes about 20% of the total lipid composition. It is essential for the optimal function of numerous enzymes that are involved in mitochondrial energy metabolism (Wikipedia). Cardiolipin biosynthesis occurs mainly in the mitochondria, but there also exists an alternative synthesis route for CDP-diacylglycerol that takes place in the endoplasmic reticulum. This second route may supplement this pathway. All membrane-localized enzymes are coloured dark green in the image. First, dihydroxyacetone phosphate (or glycerone phosphate) from glycolysis is used by the cytosolic enzyme glycerol-3-phosphate dehydrogenase [NAD(+)] to synthesize sn-glycerol 3-phosphate. Second, the mitochondrial outer membrane enzyme glycerol-3-phosphate acyltransferase esterifies an acyl-group to the sn-1 position of sn-glycerol 3-phosphate to form 1-acyl-sn-glycerol 3-phosphate (lysophosphatidic acid or LPA). Third, the enzyme 1-acyl-sn-glycerol-3-phosphate acyltransferase converts LPA into phosphatidic acid (PA or 1,2-diacyl-sn-glycerol 3-phosphate) by esterifying an acyl-group to the sn-2 position of the glycerol backbone. PA is then transferred to the inner mitochondrial membrane to continue cardiolipin synthesis. Fourth, magnesium-dependent phosphatidate cytidylyltransferase catalyzes the conversion of PA into CDP-diacylglycerol. Fifth, CDP-diacylglycerol--glycerol-3-phosphate 3-phosphatidyltransferase synthesizes phosphatidylglycerophosphate (PGP). Sixth, phosphatidylglycerophosphatase and protein-tyrosine phosphatase dephosphorylates PGP to form phosphatidylglycerol (PG). Last, cardiolipin synthase catalyzes the synthesis of cardiolipin by transferring a phosphatidyl group from a second CDP-diacylglycerol to PG.

Reactions
1. NADH + Dihydroxyacetone phosphate + Hydrogen Ion => NAD + Glycerol 3-phosphate; catalysed by Glycerol-3-phosphate dehydrogenase [NAD(+)], cytoplasmic (gpdh-2)
2. Palmitoleyl-CoA + Glycerol 3-phosphate => Coenzyme A + LPA(16:1(9Z)/0:0); catalysed by Probable glycerol-3-phosphate acyltransferase, mitochondrial (acl-6)
3. LPA(16:1(9Z)/0:0) + Meadoyl-CoA => Coenzyme A + PA(16:1(9Z)/20:3(5Z,8Z,11Z)); catalysed by Putative 1-acyl-sn-glycerol-3-phosphate acyltransferase acl-1 (acl-1)
4. Transport: PA(16:1(9Z)/20:3(5Z,8Z,11Z)) [Mitochondrial Outer Membrane] => PA(16:1(9Z)/20:3(5Z,8Z,11Z)) [Mitochondrial Inner Membrane]
5. Cytidine triphosphate + PA(16:1(9Z)/20:3(5Z,8Z,11Z)) => CDP-DG(16:1(9Z)/20:3(5Z,8Z,11Z)) + Pyrophosphate; catalysed by Phosphatidate cytidylyltransferase (cdgs-1); EC 2.7.7.41
6. CDP-DG(16:1(9Z)/20:3(5Z,8Z,11Z)) + Glycerol 3-phosphate => Cytidine monophosphate + PGP(16:1(9Z)/20:3(5Z,8Z,11Z)); catalysed by CDP-diacylglycerol--glycerol-3-phosphate 3-phosphatidyltransferase (pgs-1); EC 2.7.8.5
7. Water + PGP(16:1(9Z)/20:3(5Z,8Z,11Z)) => PG(16:1(9Z)/20:3(5Z,8Z,11Z)) + Phosphate; catalysed by Uncharacterized protein (F13D11.3)
8. PG(16:1(9Z)/20:3(5Z,8Z,11Z)) + CDP-DG(20:3(5Z,8Z,11Z)/20:5(5Z,8Z,11Z,14Z,17Z)) => Cytidine monophosphate + CL(16:1(9Z)/20:3(5Z,8Z,11Z)/20:3(5Z,8Z,11Z)/20:5(5Z,8Z,11Z,14Z,17Z)); catalysed by Probable cardiolipin synthase (CMP-forming) (crls-1)

Linked pathways
Glycolysis via Dihydroxyacetone phosphate

Proteins
Probable glycerol-3-phosphate dehydrogenase 2 (gpdh-2, P34517); Probable cardiolipin synthase (CMP-forming) (crls-1, O01916); Uncharacterized protein (F13D11.3, Q19388); CDP-diacylglycerol--glycerol-3-phosphate 3-phosphatidyltransferase (pgs-1, Q9BL79); Phosphatidate cytidylyltransferase (cdgs-1, P53439); Putative 1-acyl-sn-glycerol-3-phosphate acyltransferase acl-1 (acl-1, Q93841); Probable glycerol-3-phosphate acyltransferase, mitochondrial (acl-6, Q22949)

Metabolites
CDP-DG(16:1(9Z)/20:3(5Z,8Z,11Z)); CDP-DG(20:3(5Z,8Z,11Z)/20:5(5Z,8Z,11Z,14Z,17Z)); CL(16:1(9Z)/20:3(5Z,8Z,11Z)/20:3(5Z,8Z,11Z)/20:5(5Z,8Z,11Z,14Z,17Z)); Coenzyme A; Cytidine monophosphate; Cytidine triphosphate; Dihydroxyacetone phosphate; Glycerol 3-phosphate; Hydrogen Ion; LPA(16:1(9Z)/0:0); Meadoyl-CoA; NAD; NADH; PA(16:1(9Z)/20:3(5Z,8Z,11Z)); PG(16:1(9Z)/20:3(5Z,8Z,11Z)); PGP(16:1(9Z)/20:3(5Z,8Z,11Z)); Palmitoleyl-CoA; Phosphate; Pyrophosphate; Water

References
PMID 22409430, PMID 28978773, PMID 26121959, PMID 7906398, PMID 9851916, PMID 24449268